A KEGG organism pathway
Organism: Salmonella enterica subsp. enterica serovar Typhimurium DT2 (Prokaryotes > Bacteria > Enterobacteria > Salmonella) (part 1 of 2)
Genes are placed on KEGG's reference pathway by orthology. The organism may not use every step.

## Reaction sequence 1
1. L-Glutamate => L-Glutamyl-tRNA(Glu). tRNA(Glu) + L-Glutamate + ATP <=> L-Glutamyl-tRNA(Glu) + Diphosphate + AMP (R05578, EC 6.1.1.17). Catalysed by glutamyl-tRNA synthetase: gltX (STMDT2_23811).
2. L-Glutamyl-tRNA(Glu) => (S)-4-Amino-5-oxopentanoate. L-Glutamyl-tRNA(Glu) + NADPH + H+ <=> (S)-4-Amino-5-oxopentanoate + tRNA(Glu) + NADP+ (R04109, EC 1.2.1.70). Catalysed by glutamyl-tRNA reductase: hemA (STMDT2_16971).
3. (S)-4-Amino-5-oxopentanoate => 5-Aminolevulinate. 5-Aminolevulinate <=> (S)-4-Amino-5-oxopentanoate (R02272, EC 5.4.3.8). Catalysed by glutamate-1-semialdehyde 2,1-aminomutase: hemL (STMDT2_02041).
4. 5-Aminolevulinate => Porphobilinogen. 2 5-Aminolevulinate <=> Porphobilinogen + 2 H2O (R00036, EC 4.2.1.24). Catalysed by porphobilinogen synthase: hemB (STMDT2_03681).
5. Porphobilinogen => Hydroxymethylbilane. 4 Porphobilinogen + H2O <=> Hydroxymethylbilane + 4 Ammonia (R00084, EC 2.5.1.61). Catalysed by hydroxymethylbilane synthase: hemC (STMDT2_38051).
6. Hydroxymethylbilane => Uroporphyrinogen III. Hydroxymethylbilane <=> Uroporphyrinogen III + H2O (R03165, EC 4.2.1.75). Catalysed by uroporphyrinogen-III synthase: hemD (STMDT2_38041).
7. Uroporphyrinogen III => Coproporphyrinogen III. Uroporphyrinogen III <=> Coproporphyrinogen III + 4 CO2 (R03197, EC 4.1.1.37). Catalysed by uroporphyrinogen decarboxylase: hemE (STMDT2_40201).
8. Coproporphyrinogen III => Protoporphyrinogen IX. Coproporphyrinogen III + Oxygen <=> Protoporphyrinogen IX + 2 CO2 + 2 H2O (R03220, EC 1.3.3.3). Catalysed by coproporphyrinogen III oxidase: hemF (STMDT2_24141). Alternatively: Coproporphyrinogen III + 2 S-Adenosyl-L-methionine <=> Protoporphyrinogen IX + 2 CO2 + 2 L-Methionine + 2 5'-Deoxyadenosine (R06895, EC 1.3.98.3). Catalysed by oxygen-independent coproporphyrinogen III oxidase: hemN (STMDT2_38651), STMDT2_38721.
9. Protoporphyrinogen IX => Protoporphyrin. Protoporphyrinogen IX + 3 Quinone <=> Protoporphyrin + 3 Hydroquinone (R09489, EC 1.3.5.3). Catalysed by menaquinone-dependent protoporphyrinogen oxidase: hemG (STMDT2_38541).
10. Protoporphyrin => Heme. Protoporphyrin + Fe2+ <=> Heme + 2 H+ (R00310, EC 4.98.1.1). Catalysed by protoporphyrin/coproporphyrin ferrochelatase: hemH (STMDT2_04851).

## Reaction sequence 2
1. Cob(II)yrinate a,c diamide => Adenosyl cobyrinate a,c diamide. 2 ATP + 2 Cob(II)yrinate a,c diamide + [Reduced NADPH---hemoprotein reductase] <=> 2 Triphosphate + 2 Adenosyl cobyrinate a,c diamide + [Oxidized NADPH---hemoprotein reductase] (R12184, EC 2.5.1.17). Catalysed by cob(I)alamin adenosyltransferase: btuR (STMDT2_16431).
2. Adenosyl cobyrinate a,c diamide => Adenosyl cobyrinate hexaamide. Adenosyl cobyrinate a,c diamide + 4 L-Glutamine + 4 ATP + 4 H2O <=> Adenosyl cobyrinate hexaamide + 4 L-Glutamate + 4 Orthophosphate + 4 ADP (R05225, EC 6.3.5.10). Catalysed by adenosylcobyric acid synthase: cbiP (STMDT2_19921).
3. Adenosyl cobyrinate hexaamide => Adenosyl cobinamide. ATP + Adenosyl cobyrinate hexaamide + (R)-1-Aminopropan-2-ol <=> ADP + Orthophosphate + Adenosyl cobinamide (R07302, EC 6.3.1.10). Catalysed by adenosylcobinamide-phosphate synthase: cbiB (STMDT2_20071).
4. Adenosyl cobinamide => Adenosyl cobinamide phosphate. Adenosyl cobinamide + ATP <=> Adenosyl cobinamide phosphate + ADP (R05221, EC 2.7.1.156). Catalysed by adenosylcobinamide kinase / adenosylcobinamide-phosphate guanylyltransferase: cobU (STMDT2_19911). Alternatively: Adenosyl cobinamide + GTP <=> Adenosyl cobinamide phosphate + GDP (R06558, EC 2.7.1.156). Catalysed by adenosylcobinamide kinase / adenosylcobinamide-phosphate guanylyltransferase: cobU.
Alternative to steps 3-4: Adenosyl cobyrinate hexaamide => Adenosyl cobinamide phosphate. Adenosyl cobyrinate hexaamide + D-1-Aminopropan-2-ol O-phosphate + ATP <=> Adenosyl cobinamide phosphate + ADP + Orthophosphate (R06529, EC 6.3.1.10). Catalysed by adenosylcobinamide-phosphate synthase: cbiB.
5. Adenosyl cobinamide phosphate => Adenosine-GDP-cobinamide. Adenosyl cobinamide phosphate + GTP <=> Adenosine-GDP-cobinamide + Diphosphate (R05222, EC 2.7.7.62). Catalysed by adenosylcobinamide kinase / adenosylcobinamide-phosphate guanylyltransferase: cobU.
6. New starting compound: Dimethylbenzimidazole => N1-(5-Phospho-alpha-D-ribosyl)-5,6-dimethylbenzimidazole. Nicotinate D-ribonucleotide + Dimethylbenzimidazole <=> Nicotinate + N1-(5-Phospho-alpha-D-ribosyl)-5,6-dimethylbenzimidazole + H+ (R04148, EC 2.4.2.21). Catalysed by nicotinate-nucleotide--dimethylbenzimidazole phosphoribosyltransferase: cobT (STMDT2_19891).
7. N1-(5-Phospho-alpha-D-ribosyl)-5,6-dimethylbenzimidazole => alpha-Ribazole. N1-(5-Phospho-alpha-D-ribosyl)-5,6-dimethylbenzimidazole + H2O <=> alpha-Ribazole + Orthophosphate (R04594, EC 3.1.3.73). Catalysed by alpha-ribazole phosphatase: cobC (STMDT2_06341).
8. Adenosine-GDP-cobinamide + alpha-Ribazole => Cobamide coenzyme. Cobamide coenzyme + GMP <=> Adenosine-GDP-cobinamide + alpha-Ribazole (R05223, EC 2.7.8.26). Catalysed by adenosylcobinamide-GDP ribazoletransferase: cobS (STMDT2_19901).

## Reaction sequence 3
1. Malonyl-[acyl-carrier protein] => Malonyl-[acp] methyl ester. S-Adenosyl-L-methionine + Malonyl-[acyl-carrier protein] <=> S-Adenosyl-L-homocysteine + Malonyl-[acp] methyl ester (R09543, EC 2.1.1.197). Catalysed by malonyl-CoA O-methyltransferase: bioC (STMDT2_07741).
2. Malonyl-[acp] methyl ester => 3-Ketoglutaryl-[acp] methyl ester. Malonyl-[acp] methyl ester + Malonyl-[acyl-carrier protein] <=> 3-Ketoglutaryl-[acp] methyl ester + CO2 + Acyl-carrier protein (R10115, EC 2.3.1.179, 2.3.1.41). Catalysed by 3-oxoacyl-[acyl-carrier-protein] synthase I: fabB (STMDT2_23471); 3-oxoacyl-[acyl-carrier-protein] synthase II: fabF (STMDT2_11321).
3. 3-Ketoglutaryl-[acp] methyl ester => 3-Hydroxyglutaryl-[acp] methyl ester. 3-Ketoglutaryl-[acp] methyl ester + NADPH + H+ <=> 3-Hydroxyglutaryl-[acp] methyl ester + NADP+ (R10116, EC 1.1.1.100). Catalysed by 3-oxoacyl-[acyl-carrier protein] reductase: fabG (STMDT2_11301).
4. 3-Hydroxyglutaryl-[acp] methyl ester => Enoylglutaryl-[acp] methyl ester. 3-Hydroxyglutaryl-[acp] methyl ester <=> Enoylglutaryl-[acp] methyl ester + H2O (R10117, EC 4.2.1.59). Catalysed by 3-hydroxyacyl-[acyl-carrier-protein] dehydratase: fabZ (STMDT2_02291).
5. Enoylglutaryl-[acp] methyl ester => Glutaryl-[acp] methyl ester. Enoylglutaryl-[acp] methyl ester + NADPH + H+ <=> Glutaryl-[acp] methyl ester + NADP+ (R10118, EC 1.3.1.10). Catalysed by enoyl-[acyl-carrier protein] reductase I: fabI (STMDT2_16241).
6. Glutaryl-[acp] methyl ester => 3-Ketopimeloyl-[acp] methyl ester. Glutaryl-[acp] methyl ester + Malonyl-[acyl-carrier protein] <=> 3-Ketopimeloyl-[acp] methyl ester + CO2 + Acyl-carrier protein (R10119, EC 2.3.1.179, 2.3.1.41). Catalysed by 3-oxoacyl-[acyl-carrier-protein] synthase I: fabB; 3-oxoacyl-[acyl-carrier-protein] synthase II: fabF.
7. 3-Ketopimeloyl-[acp] methyl ester => 3-Hydroxypimeloyl-[acp] methyl ester. 3-Ketopimeloyl-[acp] methyl ester + NADPH + H+ <=> 3-Hydroxypimeloyl-[acp] methyl ester + NADP+ (R10120, EC 1.1.1.100). Catalysed by 3-oxoacyl-[acyl-carrier protein] reductase: fabG.
8. 3-Hydroxypimeloyl-[acp] methyl ester => Enoylpimeloyl-[acp] methyl ester. 3-Hydroxypimeloyl-[acp] methyl ester <=> Enoylpimeloyl-[acp] methyl ester + H2O (R10121, EC 4.2.1.59). Catalysed by 3-hydroxyacyl-[acyl-carrier-protein] dehydratase: fabZ.
9. Enoylpimeloyl-[acp] methyl ester => Pimeloyl-[acyl-carrier protein] methyl ester. Enoylpimeloyl-[acp] methyl ester + NADPH + H+ <=> Pimeloyl-[acyl-carrier protein] methyl ester + NADP+ (R10122, EC 1.3.1.10). Catalysed by enoyl-[acyl-carrier protein] reductase I: fabI.
10. Pimeloyl-[acyl-carrier protein] methyl ester => Pimeloyl-[acyl-carrier protein]. Pimeloyl-[acyl-carrier protein] methyl ester + H2O <=> Pimeloyl-[acyl-carrier protein] + Methanol (R09725, EC 3.1.1.85). Catalysed by pimeloyl-[acyl-carrier protein] methyl ester esterase: bioH (STMDT2_33961).

## Reaction sequence 4
1. GTP => 2,5-Diamino-6-(5-phospho-D-ribosylamino)pyrimidin-4(3H)-one. GTP + 4 H2O <=> Formate + 2,5-Diamino-6-(5-phospho-D-ribosylamino)pyrimidin-4(3H)-one + 2 Orthophosphate (R00425, EC 3.5.4.25). Catalysed by GTP cyclohydrolase II: ribA (STMDT2_16361).
2. 2,5-Diamino-6-(5-phospho-D-ribosylamino)pyrimidin-4(3H)-one => 5-Amino-6-(5'-phosphoribosylamino)uracil. 2,5-Diamino-6-(5-phospho-D-ribosylamino)pyrimidin-4(3H)-one + H2O <=> 5-Amino-6-(5'-phosphoribosylamino)uracil + Ammonia (R03459, EC 3.5.4.26). Catalysed by diaminohydroxyphosphoribosylaminopyrimidine deaminase / 5-amino-6-(5-phosphoribosylamino)uracil reductase: ribD (STMDT2_04121).
3. 5-Amino-6-(5'-phosphoribosylamino)uracil => 5-Amino-6-(5'-phospho-D-ribitylamino)uracil. 5-Amino-6-(5'-phospho-D-ribitylamino)uracil + NADP+ <=> 5-Amino-6-(5'-phosphoribosylamino)uracil + NADPH + H+ (R03458, EC 1.1.1.193). Catalysed by diaminohydroxyphosphoribosylaminopyrimidine deaminase / 5-amino-6-(5-phosphoribosylamino)uracil reductase: ribD.
4. 5-Amino-6-(5'-phospho-D-ribitylamino)uracil => 5-Amino-6-(1-D-ribitylamino)uracil. 5-Amino-6-(5'-phospho-D-ribitylamino)uracil + H2O <=> 5-Amino-6-(1-D-ribitylamino)uracil + Orthophosphate (R07280, EC 3.1.3.104). Catalysed by FMN hydrolase / 5-amino-6-(5-phospho-D-ribitylamino)uracil phosphatase: STMDT2_08431; FMN hydrolase / 5-amino-6-(5-phospho-D-ribitylamino)uracil phosphatase: yigB (STMDT2_38181).
5. New starting compound: D-Ribulose 5-phosphate => L-3,4-Dihydroxybutan-2-one 4-phosphate. D-Ribulose 5-phosphate <=> L-3,4-Dihydroxybutan-2-one 4-phosphate + Formate (R07281, EC 4.1.99.12). Catalysed by 3,4-dihydroxy 2-butanone 4-phosphate synthase: ribB (STMDT2_30881).
6. 5-Amino-6-(1-D-ribitylamino)uracil + L-3,4-Dihydroxybutan-2-one 4-phosphate => 6,7-Dimethyl-8-(D-ribityl)lumazine. 5-Amino-6-(1-D-ribitylamino)uracil + L-3,4-Dihydroxybutan-2-one 4-phosphate <=> 6,7-Dimethyl-8-(D-ribityl)lumazine + 2 H2O + Orthophosphate (R04457, EC 2.5.1.78). Catalysed by 6,7-dimethyl-8-ribityllumazine synthase: ribH (STMDT2_04131).
7. 6,7-Dimethyl-8-(D-ribityl)lumazine => Riboflavin. 2 6,7-Dimethyl-8-(D-ribityl)lumazine <=> Riboflavin + 5-Amino-6-(1-D-ribitylamino)uracil (R00066, EC 2.5.1.9). Catalysed by riboflavin synthase: ribE (STMDT2_13561).
8. Riboflavin => FMN. ATP + Riboflavin <=> ADP + FMN (R00549, EC 2.7.1.26). Catalysed by riboflavin kinase / FMN adenylyltransferase: ribF (STMDT2_00461).
9. FMN => FAD. ATP + FMN <=> Diphosphate + FAD (R00161, EC 2.7.7.2). Catalysed by riboflavin kinase / FMN adenylyltransferase: ribF.

## Reaction sequence 5
1. Chorismate <=> Isochorismate (R01717, EC 5.4.4.2). Catalysed by menaquinone-specific isochorismate synthase: menF (STMDT2_22791).
2. Isochorismate => 2-Succinyl-5-enolpyruvyl-6-hydroxy-3-cyclohexene-1-carboxylate. Isochorismate + 2-Oxoglutarate <=> 2-Succinyl-5-enolpyruvyl-6-hydroxy-3-cyclohexene-1-carboxylate + CO2 (R08165, EC 2.2.1.9). Catalysed by 2-succinyl-5-enolpyruvyl-6-hydroxy-3-cyclohexene-1-carboxylate synthase: menD (STMDT2_22781).
3. 2-Succinyl-5-enolpyruvyl-6-hydroxy-3-cyclohexene-1-carboxylate => (1R,6R)-6-Hydroxy-2-succinylcyclohexa-2,4-diene-1-carboxylate. 2-Succinyl-5-enolpyruvyl-6-hydroxy-3-cyclohexene-1-carboxylate <=> (1R,6R)-6-Hydroxy-2-succinylcyclohexa-2,4-diene-1-carboxylate + Pyruvate (R08166, EC 4.2.99.20). Catalysed by 2-succinyl-6-hydroxy-2,4-cyclohexadiene-1-carboxylate synthase: yfbB (STMDT2_22771).
4. (1R,6R)-6-Hydroxy-2-succinylcyclohexa-2,4-diene-1-carboxylate => 2-Succinylbenzoate. 2-Succinylbenzoate + H2O <=> (1R,6R)-6-Hydroxy-2-succinylcyclohexa-2,4-diene-1-carboxylate (R04031, EC 4.2.1.113). Catalysed by o-succinylbenzoate synthase: menC (STMDT2_22751).
5. 2-Succinylbenzoate => 2-Succinylbenzoyl-CoA. ATP + 2-Succinylbenzoate + CoA <=> AMP + Diphosphate + 2-Succinylbenzoyl-CoA (R04030, EC 6.2.1.26). Catalysed by o-succinylbenzoate---CoA ligase: menE (STMDT2_22741).
6. 2-Succinylbenzoyl-CoA => 1,4-Dihydroxy-2-naphthoyl-CoA. 2-Succinylbenzoyl-CoA <=> 1,4-Dihydroxy-2-naphthoyl-CoA + H2O (R07263, EC 4.1.3.36). Catalysed by naphthoate synthase: menB (STMDT2_22761).
7. 1,4-Dihydroxy-2-naphthoyl-CoA => 1,4-Dihydroxy-2-naphthoate. 1,4-Dihydroxy-2-naphthoyl-CoA + H2O <=> 1,4-Dihydroxy-2-naphthoate + CoA (R07262, EC 3.1.2.28). Catalysed by 1,4-dihydroxy-2-naphthoyl-CoA hydrolase: STMDT2_12981.
8. 1,4-Dihydroxy-2-naphthoate + all-trans-Polyprenyl diphosphate => Demethylmenaquinol. all-trans-Polyprenyl diphosphate + 1,4-Dihydroxy-2-naphthoate <=> Demethylmenaquinol + Diphosphate + CO2 (R10757, EC 2.5.1.74). Catalysed by 1,4-dihydroxy-2-naphthoate polyprenyltransferase: menA (STMDT2_39531).
9. Demethylmenaquinol => Menaquinol. Demethylmenaquinol + S-Adenosyl-L-methionine <=> Menaquinol + S-Adenosyl-L-homocysteine (R09736, EC 2.1.1.163). Catalysed by demethylmenaquinone methyltransferase / 2-methoxy-6-polyprenyl-1,4-benzoquinol methylase: ubiE (STMDT2_38381).

## Reaction sequence 6
1. Chorismate <=> 4-Hydroxybenzoate. 4-Hydroxybenzoate + Pyruvate <=> Chorismate (R01302, EC 4.1.3.40). Catalysed by chorismate lyase: ubiC (STMDT2_40841).
2. 4-Hydroxybenzoate + all-trans-Polyprenyl diphosphate => 4-Hydroxy-3-polyprenylbenzoate. all-trans-Polyprenyl diphosphate + 4-Hydroxybenzoate <=> 4-Hydroxy-3-polyprenylbenzoate + Diphosphate (R05000, EC 2.5.1.39). Catalysed by 4-hydroxybenzoate polyprenyltransferase: ubiA (STMDT2_40851).
3. 4-Hydroxy-3-polyprenylbenzoate => 2-Polyprenylphenol. 2-Polyprenylphenol + CO2 <=> 4-Hydroxy-3-polyprenylbenzoate (R04985, EC 4.1.1.98). Catalysed by 4-hydroxy-3-polyprenylbenzoate decarboxylase: yigC (STMDT2_38461); flavin prenyltransferase: ubiX (STMDT2_23251), STMDT2_28211.
4. 2-Polyprenylphenol => 2-Polyprenyl-6-hydroxyphenol. 2-Polyprenylphenol + NADPH + H+ + Oxygen <=> 2-Polyprenyl-6-hydroxyphenol + NADP+ + H2O (R08768, EC 1.14.13.240). Catalysed by 2-polyprenylphenol 6-hydroxylase: STMDT2_29521.
5. 2-Polyprenyl-6-hydroxyphenol => 2-Polyprenyl-6-methoxyphenol. 2-Polyprenyl-6-hydroxyphenol + S-Adenosyl-L-methionine <=> 2-Polyprenyl-6-methoxyphenol + S-Adenosyl-L-homocysteine (R08769, EC 2.1.1.222). Catalysed by 2-polyprenyl-6-hydroxyphenyl methylase / 3-demethylubiquinone-9 3-methyltransferase: ubiG (STMDT2_22451).
6. 2-Polyprenyl-6-methoxyphenol => 2-Methoxy-6-all-trans-polyprenyl-1,4-benzoquinol. 2-Polyprenyl-6-methoxyphenol + Oxygen <=> 2-Methoxy-6-all-trans-polyprenyl-1,4-benzoquinol + H2O (R12658, EC 1.14.13.-). Catalysed by 2-octaprenyl-6-methoxyphenol hydroxylase: visB (STMDT2_29531).
7. 2-Methoxy-6-all-trans-polyprenyl-1,4-benzoquinol => 5-Methoxy-2-methyl-3-(all-trans-polyprenyl)benzene-1,4-diol. S-Adenosyl-L-methionine + 2-Methoxy-6-all-trans-polyprenyl-1,4-benzoquinol <=> S-Adenosyl-L-homocysteine + 5-Methoxy-2-methyl-3-(all-trans-polyprenyl)benzene-1,4-diol (R09737, EC 2.1.1.201). Catalysed by demethylmenaquinone methyltransferase / 2-methoxy-6-polyprenyl-1,4-benzoquinol methylase: ubiE.
8. 5-Methoxy-2-methyl-3-(all-trans-polyprenyl)benzene-1,4-diol => 3-Demethylubiquinol. 5-Methoxy-2-methyl-3-(all-trans-polyprenyl)benzene-1,4-diol + Reduced acceptor + Oxygen <=> 3-Demethylubiquinol + Acceptor + H2O (R12067, EC 1.14.99.60). Catalysed by 3-demethoxyubiquinol 3-hydroxylase: yleB (STMDT2_06621).
9. 3-Demethylubiquinol => Ubiquinol. S-Adenosyl-L-methionine + 3-Demethylubiquinol <=> S-Adenosyl-L-homocysteine + Ubiquinol (R12657, EC 2.1.1.64). Catalysed by 2-polyprenyl-6-hydroxyphenyl methylase / 3-demethylubiquinone-9 3-methyltransferase: ubiG.

## Reaction sequence 7 (genes listed for only part of it)
1. Sulfur-carrier protein => Adenylyl-[sulfur-carrier protein]. Sulfur-carrier protein + ATP <=> Adenylyl-[sulfur-carrier protein] + Diphosphate (R07459, EC 2.7.7.73). Catalysed by sulfur carrier protein ThiS adenylyltransferase: thiF (STMDT2_40151).
2. Adenylyl-[sulfur-carrier protein] => Thiocarboxy-[sulfur-carrier protein]. [Enzyme]-S-sulfanylcysteine + Adenylyl-[sulfur-carrier protein] + Reduced acceptor <=> AMP + Thiocarboxy-[sulfur-carrier protein] + [Enzyme]-cysteine + Acceptor (R07461, EC 2.8.1.4). Catalysed by tRNA uracil 4-sulfurtransferase: STMDT2_04211.
3. New starting compound: L-Tyrosine => Iminoglycine. L-Tyrosine + S-Adenosyl-L-methionine + Reduced acceptor <=> Iminoglycine + 4-Cresol + 5'-Deoxyadenosine + L-Methionine + Acceptor (R10246, EC 4.1.99.19). Catalysed by 2-iminoacetate synthase: thiH (STMDT2_40121).
4. 1-Deoxy-D-xylulose 5-phosphate + Iminoglycine + Thiocarboxy-[sulfur-carrier protein] => 2-[(2R,5Z)-2-Carboxy-4-methylthiazol-5(2H)-ylidene]ethyl phosphate. 1-Deoxy-D-xylulose 5-phosphate + Iminoglycine + Thiocarboxy-[sulfur-carrier protein] <=> 2-[(2R,5Z)-2-Carboxy-4-methylthiazol-5(2H)-ylidene]ethyl phosphate + Sulfur-carrier protein + 2 H2O (R10247, EC 2.8.1.10). Catalysed by thiazole synthase: thiG (STMDT2_40131).
5. 2-[(2R,5Z)-2-Carboxy-4-methylthiazol-5(2H)-ylidene]ethyl phosphate => 2-(2-Carboxy-4-methylthiazol-5-yl)ethyl phosphate. Reaction R09977. No gene is listed for this step.
6. New starting compound: Aminoimidazole ribotide => 4-Amino-2-methyl-5-(phosphooxymethyl)pyrimidine. Aminoimidazole ribotide + S-Adenosyl-L-methionine <=> 4-Amino-2-methyl-5-(phosphooxymethyl)pyrimidine + 5'-Deoxyadenosine + L-Methionine + Formate + CO (R03472, EC 4.1.99.17). Catalysed by phosphomethylpyrimidine synthase: thiC (STMDT2_40171).
7. 4-Amino-2-methyl-5-(phosphooxymethyl)pyrimidine => 4-Amino-5-hydroxymethyl-2-methylpyrimidine diphosphate. ATP + 4-Amino-2-methyl-5-(phosphooxymethyl)pyrimidine <=> ADP + 4-Amino-5-hydroxymethyl-2-methylpyrimidine diphosphate (R04509, EC 2.7.4.7). Catalysed by hydroxymethylpyrimidine/phosphomethylpyrimidine kinase: thiD (STMDT2_21201).
8. 4-Amino-5-hydroxymethyl-2-methylpyrimidine diphosphate + 2-(2-Carboxy-4-methylthiazol-5-yl)ethyl phosphate => Thiamin monophosphate. 4-Amino-5-hydroxymethyl-2-methylpyrimidine diphosphate + 2-(2-Carboxy-4-methylthiazol-5-yl)ethyl phosphate <=> Thiamin monophosphate + Diphosphate + CO2 (R10712, EC 2.5.1.3). Catalysed by thiamine-phosphate pyrophosphorylase: thiE (STMDT2_40161).
9. Thiamin monophosphate => Thiamin diphosphate. ATP + Thiamin monophosphate <=> ADP + Thiamin diphosphate (R00617, EC 2.7.4.16). Catalysed by thiamine-monophosphate kinase: STMDT2_04151.

## Reaction sequence 8
1. L-Glutamyl-tRNA(Glu) => (S)-4-Amino-5-oxopentanoate. Reaction R04109 (hemA), as in step 2 of reaction sequence 1.
2. (S)-4-Amino-5-oxopentanoate => 5-Aminolevulinate. Reaction R02272 (hemL), as in step 3 of reaction sequence 1.
3. 5-Aminolevulinate => Porphobilinogen. Reaction R00036 (hemB), as in step 4 of reaction sequence 1.
4. Porphobilinogen => Hydroxymethylbilane. Reaction R00084 (hemC), as in step 5 of reaction sequence 1.
5. Hydroxymethylbilane => Uroporphyrinogen III. Reaction R03165 (hemD), as in step 6 of reaction sequence 1.
6. Uroporphyrinogen III => Precorrin 2. 2 S-Adenosyl-L-methionine + Uroporphyrinogen III <=> 2 S-Adenosyl-L-homocysteine + Precorrin 2 (R03194, EC 2.1.1.107). Catalysed by uroporphyrin-III C-methyltransferase / precorrin-2 dehydrogenase / sirohydrochlorin ferrochelatase: cysG (STMDT2_33641); uroporphyrin-III C-methyltransferase: hemX (STMDT2_38031).
7. Precorrin 2 => Sirohydrochlorin. Precorrin 2 + NAD+ <=> Sirohydrochlorin + NADH + H+ (R03947, EC 1.3.1.76). Catalysed by uroporphyrin-III C-methyltransferase / precorrin-2 dehydrogenase / sirohydrochlorin ferrochelatase: cysG.
8. Sirohydrochlorin => Siroheme. Siroheme + 2 H+ <=> Fe2+ + Sirohydrochlorin (R02864, EC 4.99.1.4). Catalysed by uroporphyrin-III C-methyltransferase / precorrin-2 dehydrogenase / sirohydrochlorin ferrochelatase: cysG.

## Reaction sequence 9
1. Chorismate <=> 4-Hydroxybenzoate. Reaction R01302 (ubiC), as in step 1 of reaction sequence 6.
2. 4-Hydroxybenzoate + all-trans-Polyprenyl diphosphate => 4-Hydroxy-3-polyprenylbenzoate. Reaction R05000 (ubiA), as in step 2 of reaction sequence 6.
3. 4-Hydroxy-3-polyprenylbenzoate => 2-Polyprenylphenol. Reaction R04985 (yigC, ubiX, STMDT2_28211), as in step 3 of reaction sequence 6.
4. 2-Polyprenylphenol => 2-Polyprenyl-6-hydroxyphenol. 2-Polyprenylphenol + Prephenate + Acceptor <=> 2-Polyprenyl-6-hydroxyphenol + Phenylpyruvate + CO2 + Reduced acceptor (R13439, EC 1.97.1.15). Catalysed by 2-(all-trans-polyprenyl)phenol 6-hydroxylase (prephenate) UbiU: STMDT2_31671; 2-(all-trans-polyprenyl)phenol 6-hydroxylase (prephenate) UbiV: yhbV (STMDT2_31681).
5. 2-Polyprenyl-6-hydroxyphenol => 2-Polyprenyl-6-methoxyphenol. Reaction R08769 (ubiG), as in step 5 of reaction sequence 6.
6. 2-Polyprenyl-6-methoxyphenol => 2-Methoxy-6-all-trans-polyprenyl-1,4-benzoquinol. 2-Polyprenyl-6-methoxyphenol + Prephenate + Acceptor <=> 2-Methoxy-6-all-trans-polyprenyl-1,4-benzoquinol + Phenylpyruvate + CO2 + Reduced acceptor (R13440, EC 1.97.1.15). Catalysed by 2-(all-trans-polyprenyl)phenol 6-hydroxylase (prephenate) UbiU: STMDT2_31671; 2-(all-trans-polyprenyl)phenol 6-hydroxylase (prephenate) UbiV: yhbV.
7. 2-Methoxy-6-all-trans-polyprenyl-1,4-benzoquinol => 5-Methoxy-2-methyl-3-(all-trans-polyprenyl)benzene-1,4-diol. Reaction R09737 (ubiE), as in step 7 of reaction sequence 6.
8. 5-Methoxy-2-methyl-3-(all-trans-polyprenyl)benzene-1,4-diol => 3-Demethylubiquinol. 5-Methoxy-2-methyl-3-(all-trans-polyprenyl)benzene-1,4-diol + Prephenate + Acceptor <=> 3-Demethylubiquinol + Phenylpyruvate + CO2 + Reduced acceptor (R13441, EC 1.97.1.15). Catalysed by 2-(all-trans-polyprenyl)phenol 6-hydroxylase (prephenate) UbiU: STMDT2_31671; 2-(all-trans-polyprenyl)phenol 6-hydroxylase (prephenate) UbiV: yhbV.
9. 3-Demethylubiquinol => Ubiquinol. Reaction R12657 (ubiG), as in step 9 of reaction sequence 6.

## Reaction sequence 10 (genes listed for only part of it)
1. GTP => Formamidopyrimidine nucleoside triphosphate. GTP + H2O <=> Formamidopyrimidine nucleoside triphosphate (R00428, EC 3.5.4.16). Catalysed by GTP cyclohydrolase IA: folE (STMDT2_21701).
2. Formamidopyrimidine nucleoside triphosphate => 2,5-Diaminopyrimidine nucleoside triphosphate. Formamidopyrimidine nucleoside triphosphate + H2O <=> 2,5-Diaminopyrimidine nucleoside triphosphate + Formate (R05046, EC 3.5.4.16). Catalysed by GTP cyclohydrolase IA: folE.
3. 2,5-Diaminopyrimidine nucleoside triphosphate <=> 2,5-Diamino-6-(5'-triphosphoryl-3',4'-trihydroxy-2'-oxopentyl)-amino-4-oxopyrimidine (R05048, EC 3.5.4.16). Catalysed by GTP cyclohydrolase IA: folE.
4. 2,5-Diamino-6-(5'-triphosphoryl-3',4'-trihydroxy-2'-oxopentyl)-amino-4-oxopyrimidine => 7,8-Dihydroneopterin 3'-triphosphate. 7,8-Dihydroneopterin 3'-triphosphate + H2O <=> 2,5-Diamino-6-(5'-triphosphoryl-3',4'-trihydroxy-2'-oxopentyl)-amino-4-oxopyrimidine (R04639, EC 3.5.4.16). Catalysed by GTP cyclohydrolase IA: folE.
5. 7,8-Dihydroneopterin 3'-triphosphate => Dihydroneopterin phosphate. 7,8-Dihydroneopterin 3'-triphosphate + H2O <=> Dihydroneopterin phosphate + Diphosphate (R04638, EC 3.6.1.67). Catalysed by dihydroneopterin triphosphate diphosphatase: ntpA (STMDT2_18291).
6. Dihydroneopterin phosphate => 7,8-Dihydroneopterin. Reaction R04621. No gene is listed for this step.
7. 7,8-Dihydroneopterin => 6-(Hydroxymethyl)-7,8-dihydropterin. 7,8-Dihydroneopterin <=> Glycolaldehyde + 6-(Hydroxymethyl)-7,8-dihydropterin (R03504, EC 4.1.2.25). Catalysed by 7,8-dihydroneopterin aldolase/epimerase/oxygenase: folB (STMDT2_30991).
8. 6-(Hydroxymethyl)-7,8-dihydropterin => 6-Hydroxymethyl-7,8-dihydropterin diphosphate. ATP + 6-(Hydroxymethyl)-7,8-dihydropterin <=> AMP + 6-Hydroxymethyl-7,8-dihydropterin diphosphate (R03503, EC 2.7.6.3). Catalysed by 2-amino-4-hydroxy-6-hydroxymethyldihydropteridine diphosphokinase: folK (STMDT2_01851).
9. From the product of step 7: 6-(Hydroxymethyl)-7,8-dihydropterin => Dihydropteroate. 6-(Hydroxymethyl)-7,8-dihydropterin + 4-Aminobenzoate <=> Dihydropteroate + H2O (R03066, EC 2.5.1.15). Catalysed by dihydropteroate synthase: folP (STMDT2_31861).
10. From the product of step 8: 6-Hydroxymethyl-7,8-dihydropterin diphosphate => Dihydropteroate. 6-Hydroxymethyl-7,8-dihydropterin diphosphate + 4-Aminobenzoate <=> Diphosphate + Dihydropteroate (R03067, EC 2.5.1.15). Catalysed by dihydropteroate synthase: folP.
11. Dihydropteroate => Dihydrofolate. ATP + Dihydropteroate + L-Glutamate <=> ADP + Orthophosphate + Dihydrofolate (R02237, EC 6.3.2.12, 6.3.2.17). Catalysed by dihydrofolate synthase / folylpolyglutamate synthase: folC (STMDT2_23341).
12. Dihydrofolate <=> Tetrahydrofolate. Tetrahydrofolate + NAD+ <=> Dihydrofolate + NADH + H+ (R00936, EC 1.5.1.3). Catalysed by dihydrofolate reductase: folA (STMDT2_00891). Alternatively: Tetrahydrofolate + NADP+ <=> Dihydrofolate + NADPH + H+ (R00939, EC 1.5.1.3). Catalysed by dihydrofolate reductase: folA.

## Reaction sequence 11
1. D-Erythrose 4-phosphate <=> 4-Phospho-D-erythronate. D-Erythrose 4-phosphate + NAD+ + H2O <=> 4-Phospho-D-erythronate + NADH + H+ (R01825, EC 1.2.1.72). Catalysed by D-erythrose 4-phosphate dehydrogenase: epd (STMDT2_29661).
2. 4-Phospho-D-erythronate <=> 2-Oxo-3-hydroxy-4-phosphobutanoate. 4-Phospho-D-erythronate + NAD+ <=> 2-Oxo-3-hydroxy-4-phosphobutanoate + NADH + H+ (R04210, EC 1.1.1.290). Catalysed by erythronate-4-phosphate dehydrogenase: pdxB (STMDT2_23391).

Name of this pathway: Biosynthesis of cofactors - Salmonella enterica subsp. enterica serovar Typhimurium DT2
KEGG pathway senr01240
Class: Pathway map
